NAD metabolism in Streptococcus peroris ATCC 700780
Subsystem of AGORA 1.03 Streptococcus peroris ATCC 700780, a genome-scale metabolic model of Streptococcus peroris ATCC 700780. It holds 14 reactions and 10 genes.

1. NAD Kinase (NADK), EC 2.7.1.23
   ATP + NAD+ → ADP + H+ + NADP+  (cytosol)
   Genes: g.3605.peg.963

2. NAD kinase (dTTP) (NADK2), EC 2.7.1.23
   dTTP + NAD+ → dTDP + H+ + NADP+  (cytosol)
   Genes: g.3605.peg.963

3. NAD Nucleosidase (NADN), EC 3.2.2.5, 3.2.2.6, 3.5.1.-
   H2O + NAD+ → ADPribose + H+ + Nicotinamide  (cytosol)

4. nicotinamidase (NNAM), EC 3.5.1.19
   H2O + Nicotinamide → Nicotinate + Ammonium  (cytosol)
   Genes: g.3605.peg.327

5. NAPRTase (NAPRT), EC 2.4.2.11
   H+ + Nicotinate + 5-Phospho-alpha-D-ribose 1-diphosphate → Nicotinate D-ribonucleotide + Diphosphate  (cytosol)
   Genes: g.3605.peg.205

6. Nicotinate-Nucleotide Adenylyltransferase (NNATr), EC 2.7.7.1, 2.7.7.18
   ATP + H+ + Nicotinate D-ribonucleotide → Deamino-NAD+ + Diphosphate  (cytosol)
   Genes: 888746.3.peg.406

7. NAD synthase (nh3) (NADS1), EC 6.3.1.5, 6.3.5.1
   ATP + Deamino-NAD+ + Ammonium → AMP + H+ + NAD+ + Diphosphate  (cytosol)
   Genes: 888746.3.peg.1268

8. NAD Synthase (Glutamine-Hydrolysing) (NADS2), EC 6.3.5.1
   ATP + Deamino-NAD+ + L-glutamine + H2O → AMP + L-glutamate(1-) + H+ + NAD+ + Diphosphate  (cytosol)

9. Nicotinate-nucleotide dimethylbenzimidazole phosphoribosyltransferase (NNDMBRT), EC 2.4.2.21
   5,6-Dimethylbenzimidazole + Nicotinate D-ribonucleotide → N1-(5-Phospho-alpha-D-ribosyl)-5,6-dimethylbenzimidazole + H+ + Nicotinate  (cytosol)
   Genes: unknown gene

10. nucleotide phosphatase (NP1_r), EC 2.4.2.1
   H+ + Nicotinate + alpha-D-Ribose 1-phosphate ⇌ Nicotinate D-ribonucleoside + phosphate  (cytosol)
   Genes: g.3605.peg.687 or g.3605.peg.123

11. Purine-Nucleoside Phosphorylase (PNP), EC 2.4.2, 2.4.2.1
   phosphate + N-Ribosylnicotinamide ⇌ H+ + Nicotinamide + alpha-D-Ribose 1-phosphate  (cytosol)
   Genes: (g.3605.peg.123 or g.3605.peg.687) or g.3605.peg.687

12. nicotinamide-nucleotide adenylyltransferase (NMNAT), EC 2.7.7.1, 2.7.7.18
   ATP + H+ + NMN → NAD+ + Diphosphate  (cytosol)
   Genes: g.3605.peg.23

13. NMN phosphatase (NMNPH)
   ADP + H+ + NMN → ATP + N-Ribosylnicotinamide  (cytosol)
   Genes: g.3605.peg.992

14. Nicotinate-Nucleotide Diphosphorylase (Carboxylating) (NNDPR), EC 2.4.2.19
   2 H+ + 5-Phospho-alpha-D-ribose 1-diphosphate + quinolinate(2-) → CO2 + Nicotinate D-ribonucleotide + Diphosphate  (cytosol)
   Genes: g.3605.peg.919

Genes: g.3605.peg.963, 888746.3.peg.1268, g.3605.peg.205, g.3605.peg.23, g.3605.peg.992, g.3605.peg.327, 888746.3.peg.406, g.3605.peg.919, g.3605.peg.687, g.3605.peg.123